The Consensus Genome-Scale Metabolic Model of Yeast (SandraCastilloPriego/CarveFungi): Pyruvate metabolism
Organism: Saccharomyces cerevisiae S288C
24 reactions and 28 genes.

reaction | equation | compartment | EC | gene rule | PMID
acetyl-CoA synthetase | acetate + ATP + CoA → acetyl-CoA + AMP + diphosphate | cytoplasm | 6.2.1.1 | ACS1 or ACS2 | 8910545
malate synthase | acetyl-CoA + glyoxylate + H2O → (S)-malate + CoA + H+ | cytoplasm | 2.3.3.9 | DAL7 or MLS1 | -
acetyl-CoA synthetase nuclear | acetate + ATP + CoA → acetyl-CoA + AMP + diphosphate | nucleus | 6.2.1.1 | ACS2 | 16857587
homocitrate synthase | 2-oxoglutarate + acetyl-CoA + H2O → CoA + H+ + homocitrate | nucleus | 2.3.3.14 | LYS21 or LYS20 | -
aldehyde dehydrogenase (acetylaldehyde, NADP) | acetaldehyde + H2O + NADP(+) → acetate + 2 H+ + NADPH | mitochondrion | 1.2.1.5 | ALD5 or ALD4 | 15256563
acetyl-CoA synthetase | acetate + ATP + CoA → acetyl-CoA + AMP + diphosphate | mitochondrion | 6.2.1.1 | ACS1 | -
acetyl-CoA hydrolase | acetyl-CoA + H2O → acetate + CoA + H+ | mitochondrion | 3.1.2.1 | ACH1 | -
succinyl-CoA:acetate CoA transferase | acetate + succinyl-CoA ⇌ acetyl-CoA + succinate | mitochondrion | 3.1.2.1 | ACH1 | 19298859
homocitrate synthase | 2-oxoglutarate + acetyl-CoA + H2O → CoA + H+ + homocitrate | mitochondrion | 2.3.3.14 | LYS21 or LYS20 | -
hydroxyacylglutathione hydrolase | (R)-S-lactoylglutathione + H2O → (R)-lactate + glutathione + H+ | mitochondrion | 3.1.2.6 | GLO4 | -
(R)-lactate:ferricytochrome-c 2-oxidoreductase | (R)-lactate + 2 ferricytochrome c → 2 ferrocytochrome c + pyruvate | mitochondrion | 1.1.2.4, 1.1.99.- | (DLD2 and CYC7) or (DLD2 and CYC1) | -
(R)-2-hydroxyglutarate:pyruvate oxidoreductase | pyruvate + 2-hydroxyglutarate → (R)-lactate + 2-oxoglutarate | mitochondrion | 1.1.99.40 | DLD2 or DLD3 | -
malate synthase | acetyl-CoA + glyoxylate + H2O → (S)-malate + CoA + H+ | peroxisome | 2.3.3.9 | MLS1 | 11846793
malic enzyme (NAD) | (S)-malate + NAD → CO2 + NADH + pyruvate | mitochondrion | 1.1.1.38 | MAE1 | 9603875, 15491864, 22851014
malic enzyme (NADP) | (S)-malate + NADP(+) → CO2 + NADPH + pyruvate | mitochondrion | 1.1.1.38 | MAE1 | 9603875, 15491864, 22851014
(R)-lactate:ferricytochrome-c 2-oxidoreductase | (R)-lactate [cytoplasm] + 2 ferricytochrome c [mitochondrion] → 2 ferrocytochrome c [mitochondrion] + pyruvate [cytoplasm] | several | 1.1.2.4, 1.1.99.- | (DLD1 and CYC7) or (DLD1 and CYC1) or (CYC7 and DLD3) or (DLD3 and CYC1) | -
pyruvate carboxylase | ATP + bicarbonate + pyruvate → ADP + H+ + oxaloacetate + phosphate | cytoplasm | 6.4.1.1 | PYC2 or PYC1 | -
oxaloacetate carboxy-lyase (pyruvate-forming) | H+ + oxaloacetate → CO2 + pyruvate | cytoplasm | 4.1.3.17, 4.1.1.3 | YER010C | -
(S)-lactate:ferricytochrome-c 2-oxidoreductase | (S)-lactate [cytoplasm] + 2 ferricytochrome c [mitochondrion] → 2 ferrocytochrome c [mitochondrion] + pyruvate [cytoplasm] | several | 1.1.2.3 | (CYC7 and CYB2) or (CYC1 and CYB2) | -
hydroxyacylglutathione hydrolase | (R)-S-lactoylglutathione + H2O → (R)-lactate + glutathione + H+ | cytoplasm | 3.1.2.6 | GLO2 | -
(R)-lactate hydro-lyase | (R)-lactate + H+ ⇌ H2O + methylglyoxal | cytoplasm | 4.2.1.130 | HSP31 or SNO4 or HSP33 or HSP32 | -
L-lactaldehyde:NADP+ 1-oxidoreductase | H+ + methylglyoxal + NADPH → (S)-lactaldehyde + NADP(+) | cytoplasm | 1.1.1.-, 1.1.1.21, 1.1.1.265, 1.1.1.283 | GRE3 or GRE2 | 12722185
lactaldehyde dehydrogenase | (S)-lactaldehyde + H2O + NAD → (S)-lactate + 2 H+ + NADH | cytoplasm | - | GRE2 | 3908097
lactoylglutathione lyase | glutathione + methylglyoxal → (R)-S-lactoylglutathione | cytoplasm | 4.4.1.5 | GLO1 | -